Cardiolipin Biosynthesis CL(14:1(9Z)/14:1(9Z)/14:1(11Z)/18:0) (SMP0009666, PW010524)

Organism: Saccharomyces cerevisiae
Category: Metabolite Pathway / Metabolic

Reactions:
1. Hydrogen Ion + Glycerone phosphate + NADPH => NADP + Glycerol 3-phosphate
2. (2E)-Hexadecenoyl-CoA + Glycerol 3-phosphate => Coenzyme A + 1-palmitoylglycerol 3-phosphate; catalysed by Glycerol-3-phosphate O-acyltransferase (GPT2, SCT1)
3. Palmityl-CoA + 1-palmitoylglycerol 3-phosphate => Coenzyme A + PA(14:1(9Z)/14:1(9Z)); catalysed by oleoyl-CoA: lysophosphatidate acyltransferase (LOA1, ALE1, TGL4, SLC1, TGL5)
4. Transport: PA(14:1(9Z)/14:1(9Z)) [Mitochondrial Outer Membrane] => PA(14:1(9Z)/14:1(9Z)) [Inner Membrane]; transporter: Ups1/Mdm35p heterodimer (UPS1, MDM35)
5. Transport: PA(14:1(9Z)/14:1(9Z)) [Endoplasmic Reticulum] => PA(14:1(9Z)/14:1(9Z)) [Mitochondrial Outer Membrane]; transporter: ERMES COMPLEX (MMM1, MDM12, MDM10, MDM34)
6. Cytidine triphosphate + Hydrogen Ion + PA(14:1(9Z)/14:1(9Z)) => CDP-DG(14:1(9Z)/14:1(9Z)) + Pyrophosphate; catalysed by Phosphatidate cytidylyltransferase (CDS1, TAM41); EC 2.7.7.41
7. CDP-DG(14:1(9Z)/14:1(9Z)) + Glycerol 3-phosphate => Cytidine monophosphate + PGP(16:0/16:0) + Hydrogen Ion; catalysed by CDP-diacylglycerol--glycerol-3-phosphate 3-phosphatidyltransferase (PGS1); EC 2.7.8.5
8. Water + PGP(16:0/16:0) => PG(16:0/16:0) + Phosphate; catalysed by Phosphatidylglycerophosphatase GEP4, mitochondrial (GEP4); EC 3.1.3.27
9. PG(16:0/16:0) + CDP-DG(14:1(11Z)/18:0) => Cytidine monophosphate + Hydrogen Ion + CL(14:1(9Z)/14:1(9Z)/14:1(11Z)/18:0); catalysed by Cardiolipin synthase (CMP-forming) (CRD1); EC 2.7.8.41
10. CL(14:1(9Z)/14:1(9Z)/14:1(11Z)/18:0) => CL(14:1(9Z)/14:1(9Z)/14:1(11Z)/18:0) (the change is not specified)
11. CL(14:1(9Z)/14:1(9Z)/14:1(11Z)/18:0) => 1-MLCL(0:0/16:0/16:0/16:0); catalysed by lipase Cldp1 (CENPK1137D_3078)
12. 1-MLCL(0:0/16:0/16:0/16:0) => 2-MLCL(16:0/16:0/16:0/0:0)
13. 2-MLCL(16:0/16:0/16:0/0:0) => 2-MLCL(16:0/16:0/16:0/0:0) (the change is not specified)
14. 2-MLCL(16:0/16:0/16:0/0:0) => CL(14:1(9Z)/14:1(9Z)/14:1(11Z)/18:0); catalysed by transacylase Taz1p (CENPK1137D_1833)

Proteins:
Glycerol-3-phosphate O-acyltransferase 2 (GPT2, P36148); Glycerol-3-phosphate O-acyltransferase 1 (SCT1, P32784); acyl-CoA:lyso-phospholipid acyltransferase (ALE1, Q08548); Probable 1-acyl-sn-glycerol-3-phosphate acyltransferase (SLC1, P33333); Lipase 4 (TGL4, P36165); Lysophosphatidic acid:oleoyl-CoA acyltransferase 1 (LOA1, Q06508); Lipase 5 (TGL5, Q12043); CDP-diacylglycerol--glycerol-3-phosphate 3-phosphatidyltransferase (PGS1, P25578); Phosphatidate cytidylyltransferase, mitochondrial (TAM41, P53230); Phosphatidylglycerophosphatase GEP4, mitochondrial (GEP4, P38812); Protein UPS1, mitochondrial (UPS1, Q05776); Mitochondrial distribution and morphology protein 34 (MDM34, P53083); Phosphatidate cytidylyltransferase (CDS1, P38221); Mitochondrial distribution and morphology protein 35 (MDM35, O60200); Maintenance of mitochondrial morphology protein 1 (MMM1, P41800); Mitochondrial distribution and morphology protein 10 (MDM10, P18409); Mitochondrial distribution and morphology protein 12 (MDM12, Q92328); Cardiolipin synthase (CMP-forming) (CRD1, Q07560); lipase Cldp1 (CENPK1137D_3078, N1P9W4); transacylase Taz1p (CENPK1137D_1833, N1NWI7)

Metabolites:
(2E)-Hexadecenoyl-CoA; 1-MLCL(0:0/16:0/16:0/16:0); 1-palmitoylglycerol 3-phosphate; 2-MLCL(16:0/16:0/16:0/0:0); CDP-DG(14:1(11Z)/18:0); CDP-DG(14:1(9Z)/14:1(9Z)); CL(14:1(9Z)/14:1(9Z)/14:1(11Z)/18:0); Coenzyme A; Cytidine monophosphate; Cytidine triphosphate; Glycerol 3-phosphate; Glycerone phosphate; Hydrogen Ion; NADP; NADPH; PA(14:1(9Z)/14:1(9Z)); PG(16:0/16:0); PGP(16:0/16:0); Palmityl-CoA; Phosphate; Pyrophosphate; Water

Description:
The biosynthesis of cardiolipin (CL) begins in the endoplasmic reticulum. Glycerone phosphate interacts with an NADPH resulting in the release of NADP and glycerol 3-phosphate. Glycerol 3-phosphate reacts with glycerol-3-phosphate O-acyltransferase resulting in the release of 1-acyl-sn-glycerol 3-phosphate (lysophosphatidic acid or LysoPA). The resulting compound reacts with an acyl-CoA via lysophosphatidate acyltransferase, resulting in the release of a phosphatidic acid (PA or 1,2-diacyl-sn-glycerol 3-phosphate). Phosphatidic acid is transported to the mitochondrial outer membrane. Once in, it gets transported into the mitochondrial inner membrane. The phosphatidic acid reacts with cytidine triphosphate through a phosphatidate cytidyltransferase resulting in the release of a CDP-diacylglycerol (CDP-DG). The resulting compound reacts with a glycerol 3-phosphate through a CDP-diacylglycerol-glycerol-3-phosphate 3-phosphatidyltransferase resulting in the release of cytidine monophosphate and phosphatidylglycerophosphate (PGP). PGP reacts with phosphatidylglycerophosphatase GEP4 resulting in the release of phosphatidylglycerol (PG). PG reacts with a CDP-DG through a cardiolipin synthase resulting in the release of CL and cytidine monophosphate. Cardiolipin remodelling begins with the removal of an acyl chain to form 1-monolysocardiolipin (1-MLCL) via the lipase Cld1p. This is followed by the enzyme Taz1p transferring an acyl chain from a phospholipid (e.g. phosphatidylcholine) to reform cardiolipin.

References:
PMID 8196651, PMID 7961476, PMID 15210723, PMID 7476212, PMID 8789261, PMID 9169874, PMID 11544256, PMID 8196765, PMID 24374639, PMID 7608137, PMID 1332308, PMID 8972579, PMID 8203164